halo_metacyc_kegg (Halo-GEM): Propanoate metabolism
Organism: an organism that the file does not name
11 reactions and 14 genes.

1. ATP:propanoate adenylyltransferase (R01354), EC 6.2.1.1, 6.2.1.17
   ATP + propanoate ⇌ Propionyladenylate + diphosphate  (system)
   Genes: TD01GL001777 or TD01GL001302

2. Propionyladenylate:CoA propionyltransferase (R00926), EC 6.2.1.1, 6.2.1.17
   Propionyladenylate + CoA ⇌ AMP + propanoyl-CoA  (system)
   Genes: TD01GL001777 or TD01GL001302

3. propanoyl-CoA:electron-transfer flavoprotein 2,3-oxidoreductase (R04432), EC 1.3.8.7
   Electron-transferring flavoprotein + propanoyl-CoA ⇌ acryloyl-CoA + Reduced electron-transferring flavoprotein  (system)
   Genes: TD01GL002195 or TD01GL001317

4. Propane-1,3-diol:NAD+ 1-oxidoreductase (R02377), EC 1.1.1.202
   1-propanal + NADH + H+ → NAD+ + propan-1-ol  (system)
   Genes: TD01GL003461

5. propane,NADH:oxygen oxidoreductase (2-hydroxylating) (R10702), EC 1.14.13.227
   Propane + NADH + oxygen + H+ → propan-2-ol + NAD+ + H2O  (system)
   Genes: TD01GL001589

6. (2S,3S)-2-hydroxybutane-1,2,3-tricarboxylate hydro-lyase (2-methyl-trans-aconitate forming) (R11263), EC 4.2.1.117
   2-Methylcitrate → 2-Methyl-trans-aconitate + H2O  (system)
   Genes: TD01GL003213 or TD01GL001250

7. R11264, EC 5.3.3.-
   2-Methyl-trans-aconitate → cis-2-methylaconitate  (system)
   Genes: TD01GL001251

8. enzyme N6-(dihydrolipoyl)lysine:NAD+ oxidoreductase (R07618), EC 1.8.1.4
   Enzyme N6-(dihydrolipoyl)lysine + NAD+ ⇌ Enzyme N6-(lipoyl)lysine + NADH + H+  (system)
   Genes: TD01GL001060 or TD01GL000554

9. R10997, EC 1.2.4.4
   Enzyme N6-(lipoyl)lysine + 2-(alpha-Hydroxypropyl)thiamine diphosphate → Enzyme N6-(S-propyldihydrolipoyl)lysine + thiamine diphosphate  (system)
   Genes: TD01GL001751 or TD01GL001752

10. propanoyl-CoA:enzyme N6-(dihydrolipoyl)lysine S-propanoyltransferase (R10998), EC 2.3.1.168
   Enzyme N6-(S-propyldihydrolipoyl)lysine + CoA → Enzyme N6-(dihydrolipoyl)lysine + propanoyl-CoA  (system)
   Genes: TD01GL001753

11. R10996, EC 1.2.4.4
   2-oxobutanoate + thiamine diphosphate → 2-(alpha-Hydroxypropyl)thiamine diphosphate + CO2  (system)
   Genes: TD01GL001751 or TD01GL001752